Pathway: Biosynthesis of secondary metabolites - Limulus polyphemus (Atlantic horseshoe crab) (part 1 of 2)
KEGG pathway lpol01110
Organism: Limulus polyphemus (Atlantic horseshoe crab) (Eukaryotes > Animals > other Arthropods > Chelicerates)
Projected from a reference pathway through KEGG orthologs, so not all of it need apply to this organism.
Class: Pathway map

## Heme biosynthesis, animals and fungi, glycine => heme (module M00868, complete in this genome)
Step 1: Glycine <=> 5-Aminolevulinate. Succinyl-CoA + Glycine <=> 5-Aminolevulinate + CoA + CO2 (R00830, EC 2.3.1.37). Catalysed by 5-aminolevulinate synthase: 106467175, 106468525.
Step 2: 5-Aminolevulinate <=> Porphobilinogen. 2 5-Aminolevulinate <=> Porphobilinogen + 2 H2O (R00036, EC 4.2.1.24). Catalysed by porphobilinogen synthase: 106473055.
Step 3: Porphobilinogen <=> Hydroxymethylbilane. 4 Porphobilinogen + H2O <=> Hydroxymethylbilane + 4 Ammonia (R00084, EC 2.5.1.61). Catalysed by hydroxymethylbilane synthase: 106458624.
Step 4: Hydroxymethylbilane <=> Uroporphyrinogen III. Hydroxymethylbilane <=> Uroporphyrinogen III + H2O (R03165, EC 4.2.1.75). Catalysed by uroporphyrinogen-III synthase: 106460026.
Step 5: Uroporphyrinogen III <=> Coproporphyrinogen III. Uroporphyrinogen III <=> Coproporphyrinogen III + 4 CO2 (R03197, EC 4.1.1.37). Catalysed by uroporphyrinogen decarboxylase: Urod (106476353).
Step 6: Coproporphyrinogen III <=> Protoporphyrinogen IX. Coproporphyrinogen III + Oxygen <=> Protoporphyrinogen IX + 2 CO2 + 2 H2O (R03220, EC 1.3.3.3). Catalysed by coproporphyrinogen III oxidase: 106468164.
Step 7: Protoporphyrinogen IX <=> Protoporphyrin. Protoporphyrinogen IX + 3 Oxygen <=> Protoporphyrin + 3 Hydrogen peroxide (R03222, EC 1.3.3.4). Catalysed by protoporphyrinogen/coproporphyrinogen III oxidase: Ppox (106467320).
Step 8: Protoporphyrin <=> Heme. Protoporphyrin + Fe2+ <=> Heme + 2 H+ (R00310, EC 4.98.1.1). Catalysed by protoporphyrin/coproporphyrin ferrochelatase: FeCH (106460127).

## C5 isoprenoid biosynthesis, mevalonate pathway (module M00095, complete in this genome)
Step 1: Acetyl-CoA <=> Acetoacetyl-CoA. 2 Acetyl-CoA <=> CoA + Acetoacetyl-CoA (R00238, EC 2.3.1.16, 2.3.1.9). Catalysed by acetyl-CoA C-acetyltransferase: 106461099, 106467774, 106470207; acetyl-CoA acyltransferase 2: yip2 (106471585); acetyl-CoA acyltransferase: Mtpbeta (106465415).
Step 2: Acetoacetyl-CoA + Acetyl-CoA <=> (S)-3-Hydroxy-3-methylglutaryl-CoA. (S)-3-Hydroxy-3-methylglutaryl-CoA + CoA <=> Acetyl-CoA + H2O + Acetoacetyl-CoA (R01978, EC 2.3.3.10). Catalysed by hydroxymethylglutaryl-CoA synthase: 106464649, 106474947.
Step 3: (S)-3-Hydroxy-3-methylglutaryl-CoA <=> (R)-Mevalonate. (R)-Mevalonate + CoA + 2 NADP+ <=> (S)-3-Hydroxy-3-methylglutaryl-CoA + 2 NADPH + 2 H+ (R02082, EC 1.1.1.34). Catalysed by hydroxymethylglutaryl-CoA reductase (NADPH): Hmgcr (106465812), 106468291, 106472382.
Step 4: (R)-Mevalonate <=> (R)-5-Phosphomevalonate. ATP + (R)-Mevalonate <=> ADP + (R)-5-Phosphomevalonate (R02245, EC 2.7.1.36). Catalysed by mevalonate kinase: 106471083.
Step 5: (R)-5-Phosphomevalonate <=> (R)-5-Diphosphomevalonate. ATP + (R)-5-Phosphomevalonate <=> ADP + (R)-5-Diphosphomevalonate (R03245, EC 2.7.4.2). Catalysed by phosphomevalonate kinase: 106460294.
Step 6: (R)-5-Diphosphomevalonate <=> Isopentenyl diphosphate. ATP + (R)-5-Diphosphomevalonate <=> ADP + Orthophosphate + Isopentenyl diphosphate + CO2 (R01121, EC 4.1.1.33). Catalysed by diphosphomevalonate decarboxylase: Mvd (106463935).
Step 7: Isopentenyl diphosphate <=> Dimethylallyl diphosphate (R01123, EC 5.3.3.2). Catalysed by isopentenyl-diphosphate Delta-isomerase: Idi (106466024).

## Photorespiration (module M00532, partly present)
Step 1: D-Ribulose 1,5-bisphosphate <=> 2-Phosphoglycolate + 3-Phospho-D-glycerate. Reaction R03140. No gene is listed for this step.
Step 2: 2-Phosphoglycolate <=> Glycolate. 2-Phosphoglycolate + H2O <=> Glycolate + Orthophosphate (R01334, EC 3.1.3.18). Catalysed by phosphoglycolate phosphatase: 106458749.
Step 3: Glycolate + Oxygen <=> Glyoxylate + Hydrogen peroxide (R00475, EC 1.1.3.15). Catalysed by (S)-2-hydroxy-acid oxidase: 106457484, Hao (106460989).
Step 4: Hydrogen peroxide <=> Oxygen. 2 Hydrogen peroxide <=> Oxygen + 2 H2O (R00009, EC 1.11.1.6). Catalysed by catalase: 106466397.
Step 5: From the product of step 3: Glyoxylate + L-Glutamate <=> 2-Oxoglutarate + Glycine. Glycine + 2-Oxoglutarate <=> Glyoxylate + L-Glutamate (R00372, EC 2.6.1.44). Catalysed by alanine-glyoxylate transaminase / (R)-3-amino-2-methylpropionate-pyruvate transaminase: 106463086; alanine-glyoxylate transaminase / serine-glyoxylate transaminase / serine-pyruvate transaminase: Agxt (106469515).
Alternative to step 5: Glyoxylate => Glycine. L-Alanine + Glyoxylate <=> Pyruvate + Glycine (R00369, EC 2.6.1.44). Catalysed by alanine-glyoxylate transaminase / (R)-3-amino-2-methylpropionate-pyruvate transaminase: 106463086; alanine-glyoxylate transaminase / serine-glyoxylate transaminase / serine-pyruvate transaminase: Agxt.
Step 6: Glycine <=> L-Serine. 5,10-Methylenetetrahydrofolate + Glycine + H2O <=> Tetrahydrofolate + L-Serine (R00945, EC 2.1.2.1). Catalysed by glycine hydroxymethyltransferase: 106459831, 106466860.
Step 7: L-Serine + Glyoxylate <=> Hydroxypyruvate + Glycine (R00588, EC 2.6.1.45). Catalysed by alanine-glyoxylate transaminase / serine-glyoxylate transaminase / serine-pyruvate transaminase: Agxt.
Step 8: Hydroxypyruvate <=> D-Glycerate. D-Glycerate + NAD+ <=> Hydroxypyruvate + NADH + H+ (R01388, EC 1.1.1.81). Catalysed by glyoxylate/hydroxypyruvate reductase: 106464155, 106465955. Alternatively: D-Glycerate + NADP+ <=> Hydroxypyruvate + NADPH + H+ (R01392, EC 1.1.1.79, 1.1.1.81). Catalysed by glyoxylate/hydroxypyruvate reductase: 106464155, 106465955.
Step 9: D-Glycerate <=> 3-Phospho-D-glycerate. Reaction R01514. No gene is listed for this step.
Step 10: From the product of step 7: Glycine <=> Ammonia. Glycine + Tetrahydrofolate + NAD+ <=> 5,10-Methylenetetrahydrofolate + Ammonia + CO2 + NADH + H+ (R01221, EC 1.4.1.27). Catalysed by glycine cleavage system P protein (glycine dehydrogenase): 106466722; dihydrolipoyl dehydrogenase: 106471485; glycine cleavage system T protein (aminomethyltransferase): 106478601.

## Glyoxylate cycle (module M00012, partly present)
Step 1: Acetyl-CoA + Oxaloacetate <=> Citrate. Citrate + CoA <=> Acetyl-CoA + H2O + Oxaloacetate (R00351, EC 2.3.3.1). Catalysed by citrate synthase: 106460231, 106465720, 106467253, 106469704, 106478541.
Step 2: Citrate <=> cis-Aconitate. Citrate <=> cis-Aconitate + H2O (R01325, EC 4.2.1.3). Catalysed by aconitate hydratase: 106471412, 106475572, 106478249.
Step 3: cis-Aconitate <=> Isocitrate. Isocitrate <=> cis-Aconitate + H2O (R01900, EC 4.2.1.3). Catalysed by aconitate hydratase: 106471412, 106475572, 106478249.
Step 4: Isocitrate <=> Glyoxylate. Reaction R00479. No gene is listed for this step.
Step 5: Acetyl-CoA + Glyoxylate => (S)-Malate. Reaction R00472 or R00473 then R10612. No gene is listed for this step.
Step 6: (S)-Malate <=> Oxaloacetate. (S)-Malate + NAD+ <=> Oxaloacetate + NADH + H+ (R00342, EC 1.1.1.37). Catalysed by malate dehydrogenase: Mdh1 (106475361); malate dehydrogenase: Mdh2 (106469529).

## Ornithine-ammonia cycle (module M00978, partly present)
Step 1: Ammonia <=> L-Glutamine. ATP + L-Glutamate + Ammonia <=> ADP + Orthophosphate + L-Glutamine (R00253, EC 6.3.1.2). Catalysed by glutamine synthetase: 106457158, 106462777, 106464618, 106475554.
Step 2: L-Glutamine <=> Carbamoyl phosphate. 2 ATP + L-Glutamine + HCO3- + H2O <=> 2 ADP + Orthophosphate + L-Glutamate + Carbamoyl phosphate (R00575, EC 6.3.5.5). Catalysed by carbamoyl-phosphate synthase / aspartate carbamoyltransferase / dihydroorotase: rudimentary (106463332).
Step 3: Carbamoyl phosphate <=> L-Citrulline. Reaction R01398. No gene is listed for this step.
Step 4: L-Citrulline <=> N-(L-Arginino)succinate. ATP + L-Citrulline + L-Aspartate <=> AMP + Diphosphate + N-(L-Arginino)succinate (R01954, EC 6.3.4.5). Catalysed by argininosuccinate synthase: Ass (106459399).
Step 5: N-(L-Arginino)succinate <=> L-Arginine. N-(L-Arginino)succinate <=> Fumarate + L-Arginine (R01086, EC 4.3.2.1). Catalysed by argininosuccinate lyase: Argl (106467115).
Step 6: L-Arginine <=> CO2 + Ammonia. Reaction R13308. No gene is listed for this step.

## C10-C20 isoprenoid biosynthesis, bacteria (module M00364, partly present)
Step 1: Dimethylallyl diphosphate + Isopentenyl diphosphate <=> Geranyl diphosphate. Dimethylallyl diphosphate + Isopentenyl diphosphate <=> Diphosphate + Geranyl diphosphate (R01658, EC 2.5.1.1). Catalysed by geranylgeranyl diphosphate synthase, type III: 106459235, 106462176.
Step 2: Geranyl diphosphate + Isopentenyl diphosphate <=> trans,trans-Farnesyl diphosphate. Geranyl diphosphate + Isopentenyl diphosphate <=> Diphosphate + trans,trans-Farnesyl diphosphate (R02003, EC 2.5.1.10). Catalysed by geranylgeranyl diphosphate synthase, type III: 106459235, 106462176.
Step 3: trans,trans-Farnesyl diphosphate + Isopentenyl diphosphate <=> Geranylgeranyl diphosphate. trans,trans-Farnesyl diphosphate + Isopentenyl diphosphate <=> Diphosphate + Geranylgeranyl diphosphate (R02061, EC 2.5.1.29). Catalysed by geranylgeranyl diphosphate synthase, type III: 106459235, 106462176.

## Further reactions
4alpha-Methyl-5alpha-ergosta-8,14,24(28)-trien-3beta-ol <=> 4alpha-Methylfecosterol. 4alpha-Methyl-5alpha-ergosta-8,14,24(28)-trien-3beta-ol + NADPH + H+ <=> 4alpha-Methylfecosterol + NADP+ (R07483, EC 1.3.1.70). Catalysed by Delta14-sterol reductase: 106461073, 111089939.
Delta7-Avenasterol <=> 5-Dehydroavenasterol. Delta7-Avenasterol + 2 Ferrocytochrome b5 + Oxygen + 2 H+ <=> 5-Dehydroavenasterol + 2 Ferricytochrome b5 + 2 H2O (R07486, EC 1.14.19.20). Catalysed by Delta7-sterol 5-desaturase: 106473316.
5-Dehydroavenasterol <=> Isofucosterol (R07487, EC 1.3.1.21). Catalysed by 7-dehydrocholesterol reductase: 106460435.
Isofucosterol <=> beta-Sitosterol. Isofucosterol + NADPH + H+ <=> beta-Sitosterol + NADP+ (R07488, EC 1.3.1.-). Catalysed by Delta24-sterol reductase: 106458241.
Episterol <=> 5-Dehydroepisterol. Episterol + 2 Ferrocytochrome b5 + Oxygen + 2 H+ <=> 5-Dehydroepisterol + 2 Ferricytochrome b5 + 2 H2O (R07491, EC 1.14.19.20). Catalysed by Delta7-sterol 5-desaturase: 106473316.
5-Dehydroepisterol <=> 24-Methylenecholesterol (R07492, EC 1.3.1.21). Catalysed by 7-dehydrocholesterol reductase: 106460435.
24-Methylenecholesterol <=> Campesterol. 24-Methylenecholesterol + NADPH + H+ <=> Campesterol + NADP+ (R07493, EC 1.3.1.-). Catalysed by Delta24-sterol reductase: 106458241.
4,4-Dimethyl-5alpha-cholesta-8,14,24-trien-3beta-ol <=> 14-Demethyllanosterol. 14-Demethyllanosterol + NADP+ <=> 4,4-Dimethyl-5alpha-cholesta-8,14,24-trien-3beta-ol + NADPH + H+ (R05639, EC 1.3.1.70). Catalysed by Delta14-sterol reductase: 106461073, 111089939; Delta14-sterol reductase (lamin-B receptor): 106461568.
OPC8-CoA <=> trans-2-Enoyl-OPC8-CoA. OPC8-CoA + FAD <=> trans-2-Enoyl-OPC8-CoA + FADH2 (R07888, EC 1.3.3.6). Catalysed by acyl-CoA oxidase: ACOX1 (106463048).
OPC6-CoA <=> trans-2-Enoyl-OPC6-CoA. OPC6-CoA + FAD <=> trans-2-Enoyl-OPC6-CoA + FADH2 (R07892, EC 1.3.3.6). Catalysed by acyl-CoA oxidase: ACOX1.
OPC4-CoA <=> trans-2-Enoyl-OPC4-CoA. OPC4-CoA + FAD <=> trans-2-Enoyl-OPC4-CoA + FADH2 (R07896, EC 1.3.3.6). Catalysed by acyl-CoA oxidase: ACOX1.
4-Coumarate <=> p-Coumaroyl-CoA. ATP + 4-Coumarate + CoA <=> AMP + Diphosphate + p-Coumaroyl-CoA (R01616, EC 6.2.1.12). Catalysed by 4-coumarate--CoA ligase: 106462322, 106466399, 106466751, 106466771, 106471735.
3-Methyl-2-oxobutanoic acid <=> L-Valine. L-Valine + 2-Oxoglutarate <=> 3-Methyl-2-oxobutanoic acid + L-Glutamate (R01214, EC 2.6.1.42). Catalysed by branched-chain amino acid aminotransferase: Bcat (106463006).
(S)-3-Methyl-2-oxopentanoic acid <=> L-Isoleucine. L-Isoleucine + 2-Oxoglutarate <=> (S)-3-Methyl-2-oxopentanoic acid + L-Glutamate (R02199, EC 2.6.1.42). Catalysed by branched-chain amino acid aminotransferase: Bcat.
L-Glutamate <=> L-Glutamyl-tRNA(Glu). tRNA(Glu) + L-Glutamate + ATP <=> L-Glutamyl-tRNA(Glu) + Diphosphate + AMP (R05578, EC 6.1.1.17). Catalysed by glutamyl-tRNA synthetase: GluRS-m (106470896); bifunctional glutamyl/prolyl-tRNA synthetase: GluProRS (106464019).
Riboflavin <=> FMN. ATP + Riboflavin <=> ADP + FMN (R00549, EC 2.7.1.26). Catalysed by riboflavin kinase: Rfk (106463929).
FMN <=> FAD. ATP + FMN <=> Diphosphate + FAD (R00161, EC 2.7.7.2). Catalysed by FAD synthetase: 106468920, 106469849.
4-Hydroxybenzoate + all-trans-Polyprenyl diphosphate <=> 4-Hydroxy-3-polyprenylbenzoate. all-trans-Polyprenyl diphosphate + 4-Hydroxybenzoate <=> 4-Hydroxy-3-polyprenylbenzoate + Diphosphate (R05000, EC 2.5.1.39). Catalysed by 4-hydroxybenzoate polyprenyltransferase: Coq2 (106475140).
2-Methoxy-6-all-trans-polyprenyl-1,4-benzoquinol <=> 5-Methoxy-2-methyl-3-(all-trans-polyprenyl)benzene-1,4-diol. S-Adenosyl-L-methionine + 2-Methoxy-6-all-trans-polyprenyl-1,4-benzoquinol <=> S-Adenosyl-L-homocysteine + 5-Methoxy-2-methyl-3-(all-trans-polyprenyl)benzene-1,4-diol (R09737, EC 2.1.1.201). Catalysed by 2-methoxy-6-polyprenyl-1,4-benzoquinol methylase: Coq5 (106474522).
5-Methoxy-2-methyl-3-(all-trans-polyprenyl)benzene-1,4-diol <=> 3-Demethylubiquinol. 5-Methoxy-2-methyl-3-(all-trans-polyprenyl)benzene-1,4-diol + Reduced acceptor + Oxygen <=> 3-Demethylubiquinol + Acceptor + H2O (R12067, EC 1.14.99.60). Catalysed by 3-demethoxyubiquinol 3-hydroxylase: Coq7 (106474909).
D-Fructose 6-phosphate <=> D-Mannose 6-phosphate. D-Mannose 6-phosphate <=> D-Fructose 6-phosphate (R00772, EC 5.3.1.8). Catalysed by mannose-6-phosphate isomerase: Mpi (106470629).
D-Mannose 6-phosphate <=> D-Mannose 1-phosphate (R01818, EC 5.4.2.8). Catalysed by phosphomannomutase: Pmm2 (106463131).
D-Mannose 1-phosphate <=> GDP-mannose. GTP + D-Mannose 1-phosphate <=> Diphosphate + GDP-mannose (R00885, EC 2.7.7.13). Catalysed by mannose-1-phosphate guanylyltransferase: Gmppa (106469700), Gmppb (106473264).
L-Methionine <=> S-Adenosyl-L-methionine. Orthophosphate + Diphosphate + S-Adenosyl-L-methionine <=> ATP + L-Methionine + H2O (R00177, EC 2.5.1.6). Catalysed by S-adenosylmethionine synthetase: 106458149, 106464003, 106464150, 106471427, 106472780.
meso-2,6-Diaminoheptanedioate <=> L-Lysine. meso-2,6-Diaminoheptanedioate <=> L-Lysine + CO2 (R00451, EC 4.1.1.20). Catalysed by diaminopimelate decarboxylase: 106473934.
L-Tryptophan <=> Tryptamine. L-Tryptophan <=> Tryptamine + CO2 (R00685, EC 4.1.1.105, 4.1.1.28). Catalysed by aromatic-L-amino-acid/L-tryptophan decarboxylase: 106457524, 106460318, 106471537, 106475989, 106476882.
Amylose <=> Starch (R02110, EC 2.4.1.18). Catalysed by 1,4-alpha-glucan branching enzyme: AGBE (106473244).
L-Aspartate <=> beta-Alanine. L-Aspartate <=> beta-Alanine + CO2 (R00489, EC 4.1.1.11, 4.1.1.15). Catalysed by glutamate decarboxylase: 106459927, 106467064, 106467701; sulfinoalanine decarboxylase / aspartate 1-decarboxylase: 106472867.
Phenylpyruvate <=> L-Phenylalanine. L-Phenylalanine + 2-Oxoglutarate <=> Phenylpyruvate + L-Glutamate (R00694, EC 2.6.1.1, 2.6.1.5). Catalysed by tyrosine aminotransferase: 106461800, 106465145; aspartate aminotransferase, cytoplasmic: Got1 (106462408); aspartate aminotransferase, mitochondrial: Got2 (106474906).
24-Methylenecholesterol <=> 24-epi-Campesterol. 24-Methylenecholesterol + NADPH + H+ <=> 24-epi-Campesterol + NADP+ (R11096, EC 1.3.1.-). Catalysed by Delta24-sterol reductase: 106458241.
trans,trans-Farnesyl diphosphate <=> ditrans,polycis-Polyprenyl diphosphate. trans,trans-Farnesyl diphosphate + n Isopentenyl diphosphate <=> ditrans,polycis-Polyprenyl diphosphate + n Diphosphate (R05556, EC 2.5.1.87). Catalysed by ditrans,polycis-polyprenyl diphosphate synthase: Dhdds (106461459).
trans,trans-Farnesyl diphosphate <=> all-trans-Decaprenyl diphosphate. trans,trans-Farnesyl diphosphate + 7 Isopentenyl diphosphate <=> all-trans-Decaprenyl diphosphate + 7 Diphosphate (R09249, EC 2.5.1.91). Catalysed by decaprenyl-diphosphate synthase subunit 1: 106463513, 106469247; decaprenyl-diphosphate synthase subunit 2: Pdss2 (106461455).
trans,trans-Farnesyl diphosphate <=> S-Farnesyl protein. trans,trans-Farnesyl diphosphate + Protein-cysteine <=> S-Farnesyl protein + Diphosphate (R09844, EC 2.5.1.58). Catalysed by protein farnesyltransferase subunit beta: 106477020; protein farnesyltransferase/geranylgeranyltransferase type-1 subunit alpha: Fnta (106468025).
S-Farnesyl protein <=> Protein C-terminal S-farnesyl-L-cysteine. S-Farnesyl protein + H2O <=> Protein C-terminal S-farnesyl-L-cysteine + Peptide (R09845, EC 3.4.24.84). Catalysed by STE24 endopeptidase: 106478711; intramembrane prenyl-peptidase: Sras (106471285).
Protein C-terminal S-farnesyl-L-cysteine <=> Protein C-terminal S-farnesyl-L-cysteine methyl ester. S-Adenosyl-L-methionine + Protein C-terminal S-farnesyl-L-cysteine <=> S-Adenosyl-L-homocysteine + Protein C-terminal S-farnesyl-L-cysteine methyl ester (R04496, EC 2.1.1.100). Catalysed by protein-S-isoprenylcysteine O-methyltransferase: ste14 (106469323).
Farnesylcysteine <=> 2-trans,6-trans-Farnesal. Farnesylcysteine + Oxygen + H2O <=> 2-trans,6-trans-Farnesal + L-Cysteine + Hydrogen peroxide (R09562, EC 1.8.3.5, 1.8.3.6). Catalysed by prenylcysteine oxidase / farnesylcysteine lyase: 106464405.
Zymosterol <=> 5alpha-Cholest-8-en-3beta-ol. Zymosterol + NADPH + H+ <=> 5alpha-Cholest-8-en-3beta-ol + NADP+ (R07498, EC 1.3.1.72). Catalysed by Delta24-sterol reductase: 106458241.
Acyl-carrier protein + Malonyl-CoA <=> Malonyl-[acyl-carrier protein]. Malonyl-CoA + Acyl-carrier protein <=> CoA + Malonyl-[acyl-carrier protein] (R01626, EC 2.3.1.39). Catalysed by [acyl-carrier-protein] S-malonyltransferase: beg (106459868).
Acetyl-CoA + Oxaloacetate <=> Citrate. ATP + Citrate + CoA <=> ADP + Orthophosphate + Acetyl-CoA + Oxaloacetate (R00352, EC 2.3.3.8). Catalysed by ATP citrate (pro-S)-lyase: 106468669, 106470904.
Acetyl-CoA <=> Malonyl-CoA. ATP + Acetyl-CoA + HCO3- <=> ADP + Orthophosphate + Malonyl-CoA (R00742, EC 6.4.1.2). Catalysed by acetyl-CoA carboxylase / biotin carboxylase 1: 106456834, 106467551.
Acetaldehyde <=> Acetate. Acetaldehyde + NAD+ + H2O <=> Acetate + NADH + H+ (R00710, EC 1.2.1.3). Catalysed by aldehyde dehydrogenase (NAD+): 106461066, 106468487, 106477771; aldehyde dehydrogenase family 9 member A1: 106468030; aldehyde dehydrogenase family 7 member A1: Aldh7A1 (106464638).
Acetate <=> Acetyl-CoA. ATP + Acetate + CoA <=> AMP + Diphosphate + Acetyl-CoA (R00235, EC 6.2.1.1). Catalysed by acetyl-CoA synthetase: AcCoAS (106463322), 106468437.
Propanoyl-CoA + Acetyl-CoA <=> 2-Methylacetoacetyl-CoA. Propanoyl-CoA + Acetyl-CoA <=> CoA + 2-Methylacetoacetyl-CoA (R00927, EC 2.3.1.16). Catalysed by acetyl-CoA acyltransferase 2: yip2; acetyl-CoA acyltransferase: Mtpbeta.
trans-Cinnamate <=> Cinnamoyl-CoA. ATP + trans-Cinnamate + CoA <=> AMP + Diphosphate + Cinnamoyl-CoA (R02255, EC 6.2.1.12). Catalysed by 4-coumarate--CoA ligase: 106462322, 106466399, 106466751, 106466771, 106471735.
Acetaldehyde <=> Acetate. Acetaldehyde + NADP+ + H2O <=> Acetate + NADPH + H+ (R00711, EC 1.2.1.5). Catalysed by aldehyde dehydrogenase (NAD(P)+): 106464028, 106466772.
Very-long-chain acyl-CoA + Malonyl-CoA <=> Very-long-chain 3-oxoacyl-CoA. Very-long-chain acyl-CoA + Malonyl-CoA <=> Very-long-chain 3-oxoacyl-CoA + CO2 + CoA (R10825, EC 2.3.1.199). Catalysed by elongation of very long chain fatty acids protein 6: Baldspot (106466462); elongation of very long chain fatty acids protein 4: 106461328, 106468070, 106472090, 106473188; elongation of very long chain fatty acids protein 7: 106468346.
Malonyl-CoA <=> Dodecanoyl-[acyl-carrier protein]. Malonyl-CoA + Acetyl-CoA <=> Dodecanoyl-[acyl-carrier protein] (R11671). Catalysed by [acyl-carrier-protein] S-malonyltransferase: beg.
4-Hydroxybenzoate + all-trans-Nonaprenyl diphosphate <=> 3-Nonaprenyl-4-hydroxybenzoate. all-trans-Nonaprenyl diphosphate + 4-Hydroxybenzoate <=> Diphosphate + 3-Nonaprenyl-4-hydroxybenzoate (R07273, EC 2.5.1.39). Catalysed by 4-hydroxybenzoate polyprenyltransferase: Coq2.
L-Aspartate <=> Oxaloacetate. L-Aspartate + 2-Oxoglutarate <=> Oxaloacetate + L-Glutamate (R00355, EC 2.6.1.1). Catalysed by aspartate aminotransferase, cytoplasmic: Got1; aspartate aminotransferase, mitochondrial: Got2.
Pyruvate <=> Phosphoenolpyruvate. ATP + Pyruvate <=> ADP + Phosphoenolpyruvate (R00200, EC 2.7.1.40). Catalysed by pyruvate kinase: 106463021, 106465943.
Pyruvate <=> Acetyl-CoA. Pyruvate + CoA + NAD+ <=> Acetyl-CoA + CO2 + NADH + H+ (R00209, EC 1.2.1.104). Catalysed by pyruvate dehydrogenase E1 component subunit alpha: 106468033; pyruvate dehydrogenase E1 component subunit beta: Pdhb (106460171); dihydrolipoyl dehydrogenase: 106471485; pyruvate dehydrogenase E2 component (dihydrolipoyllysine-residue acetyltransferase): 106462647.
Oxaloacetate <=> Phosphoenolpyruvate. GTP + Oxaloacetate <=> GDP + Phosphoenolpyruvate + CO2 (R00431, EC 4.1.1.32). Catalysed by phosphoenolpyruvate carboxykinase (GTP): 106460957, 106462137, 106464328, 106472828.
Oxaloacetate <=> Phosphoenolpyruvate. ITP + Oxaloacetate <=> IDP + Phosphoenolpyruvate + CO2 (R00726, EC 4.1.1.32). Catalysed by phosphoenolpyruvate carboxykinase (GTP): 106460957, 106462137, 106464328, 106472828.
Caffeate <=> Caffeoyl-CoA. ATP + Caffeate + CoA <=> AMP + Diphosphate + Caffeoyl-CoA (R01943, EC 6.2.1.12). Catalysed by 4-coumarate--CoA ligase: 106462322, 106466399, 106466751, 106466771, 106471735.
Ferulate <=> Feruloyl-CoA. ATP + Ferulate + CoA <=> AMP + Diphosphate + Feruloyl-CoA (R02194, EC 6.2.1.12). Catalysed by 4-coumarate--CoA ligase: 106462322, 106466399, 106466751, 106466771, 106471735.
Sinapyl alcohol <=> Syringyl lignin (R03919, EC 1.11.1.7). Catalysed by peroxiredoxin 6: Prx6a (106456938).
Sinapate <=> Sinapoyl-CoA. ATP + Sinapate + CoA <=> AMP + Diphosphate + Sinapoyl-CoA (R02221, EC 6.2.1.12). Catalysed by 4-coumarate--CoA ligase: 106462322, 106466399, 106466751, 106466771, 106471735.
5-Hydroxyferulic acid <=> 5-Hydroxyferuloyl-CoA. 5-Hydroxyferulic acid + CoA + ATP <=> 5-Hydroxyferuloyl-CoA + AMP + Diphosphate (R06583, EC 6.2.1.12). Catalysed by 4-coumarate--CoA ligase: 106462322, 106466399, 106466751, 106466771, 106471735.
3,4-Dihydroxy-L-phenylalanine <=> Dopamine. 3,4-Dihydroxy-L-phenylalanine <=> Dopamine + CO2 (R02080, EC 4.1.1.28). Catalysed by aromatic-L-amino-acid/L-tryptophan decarboxylase: 106457524, 106460318, 106471537, 106475989, 106476882.
Dopamine <=> 3,4-Dihydroxyphenylacetaldehyde. Dopamine + H2O + Oxygen <=> 3,4-Dihydroxyphenylacetaldehyde + Ammonia + Hydrogen peroxide (R04300, EC 1.4.3.4). Catalysed by monoamine oxidase: 106461291, 106467192, 106469830.
L-Tyrosine <=> 3,4-Dihydroxy-L-phenylalanine. L-Tyrosine + Oxygen <=> 3,4-Dihydroxy-L-phenylalanine + H2O (R00731, EC 1.14.18.1). Catalysed by tyrosinase: 106459573, 106466062.
L-Tyrosine <=> 3-(4-Hydroxyphenyl)pyruvate. L-Tyrosine + 2-Oxoglutarate <=> 3-(4-Hydroxyphenyl)pyruvate + L-Glutamate (R00734, EC 2.6.1.1, 2.6.1.5). Catalysed by tyrosine aminotransferase: 106461800, 106465145; aspartate aminotransferase, cytoplasmic: Got1; aspartate aminotransferase, mitochondrial: Got2.
L-Tyrosine <=> Tyramine. L-Tyrosine <=> Tyramine + CO2 (R00736, EC 4.1.1.28). Catalysed by aromatic-L-amino-acid/L-tryptophan decarboxylase: 106457524, 106460318, 106471537, 106475989, 106476882.
Tyramine <=> Dopamine. Tyramine + Oxygen + NADH + H+ <=> Dopamine + NAD+ + H2O (R02383, EC 1.14.18.1). Catalysed by tyrosinase: 106459573, 106466062.
L-Tyrosine <=> 3,4-Dihydroxy-L-phenylalanine. L-Tyrosine + Tetrahydrobiopterin + Oxygen <=> 3,4-Dihydroxy-L-phenylalanine + 4a-Hydroxytetrahydrobiopterin (R07212, EC 1.14.16.2). Catalysed by tyrosine 3-monooxygenase: ple (106462240).
Coniferyl alcohol <=> Guaiacyl lignin (R02596, EC 1.11.1.7). Catalysed by peroxiredoxin 6: Prx6a.
4-Coumaryl alcohol <=> p-Hydroxyphenyl lignin (R04007, EC 1.11.1.7). Catalysed by peroxiredoxin 6: Prx6a.
Dimethylallyl diphosphate <=> tRNA containing 6-isopentenyladenosine. Dimethylallyl diphosphate + tRNA adenine <=> Diphosphate + tRNA containing 6-isopentenyladenosine (R01122, EC 2.5.1.75). Catalysed by tRNA dimethylallyltransferase: 106473509.
Menaquinol <=> 2,3-Epoxymenaquinone. 2,3-Epoxymenaquinone + Gla protein + H2O <=> Menaquinol + Gla protein precursor + CO2 + Oxygen (R09991, EC 4.1.1.90). Catalysed by vitamin K-dependent gamma-carboxylase: 106461636.
Menaquinone <=> 2,3-Epoxymenaquinone. 2,3-Epoxymenaquinone + Dithiothreitol <=> Menaquinone + Oxidized dithiothreitol + H2O (R09992, EC 1.17.4.4). Catalysed by vitamin-K-epoxide reductase (warfarin-sensitive): Vkor (106465429).
Phylloquinone <=> Vitamin K1 epoxide. Phylloquinone + Oxidized dithiothreitol + H2O <=> Vitamin K1 epoxide + Dithiothreitol (R03511, EC 1.17.4.4). Catalysed by vitamin-K-epoxide reductase (warfarin-sensitive): Vkor.
Phylloquinol <=> Vitamin K1 epoxide. Gla protein + Vitamin K1 epoxide + H2O <=> Gla protein precursor + Phylloquinol + CO2 + Oxygen (R05144, EC 4.1.1.90). Catalysed by vitamin K-dependent gamma-carboxylase: 106461636.
L-Histidine <=> Histamine. L-Histidine <=> Histamine + CO2 (R01167, EC 4.1.1.22). Catalysed by histidine decarboxylase: Hdc (106466273).
L-Glutamate <=> 2-Oxoglutarate. 2 L-Glutamate + NAD+ <=> L-Glutamine + 2-Oxoglutarate + NADH + H+ (R00093, EC 1.4.1.14). Catalysed by glutamate synthase (NADH): 106459606.
2-Oxoglutarate <=> Succinyl-CoA. 2-Oxoglutarate + CoA + NAD+ <=> Succinyl-CoA + CO2 + NADH + H+ (R08549, EC 1.2.1.105). Catalysed by 2-oxoglutarate dehydrogenase E1 component: 106465954; dihydrolipoyl dehydrogenase: 106471485.
L-Glutamate <=> L-Glutamyl 5-phosphate. ATP + L-Glutamate <=> ADP + L-Glutamyl 5-phosphate (R00239, EC 2.7.2.11). Catalysed by delta-1-pyrroline-5-carboxylate synthetase: 106458929.
Uroporphyrinogen I <=> Coproporphyrinogen I. Uroporphyrinogen I <=> Coproporphyrinogen I + 4 CO2 (R04972, EC 4.1.1.37). Catalysed by uroporphyrinogen decarboxylase: Urod.
Coproporphyrinogen III <=> Coproporphyrin III. Coproporphyrinogen III + 3 Oxygen <=> Coproporphyrin III + 3 Hydrogen peroxide (R04178, EC 1.3.3.15). Catalysed by protoporphyrinogen/coproporphyrinogen III oxidase: Ppox.
Heme <=> Heme O. Heme + H2O + trans,trans-Farnesyl diphosphate <=> Heme O + Diphosphate (R07411, EC 2.5.1.141). Catalysed by heme o synthase: Cox10 (106463768).
Heme O <=> Heme A. Heme O + H2O + 2 Acceptor <=> Heme A + 2 Reduced acceptor (R07412, EC 1.17.99.9). Catalysed by heme a synthase: 106459590.
3-Phospho-D-glycerate <=> 3-Phospho-D-glyceroyl phosphate. ATP + 3-Phospho-D-glycerate <=> ADP + 3-Phospho-D-glyceroyl phosphate (R01512, EC 2.7.2.3). Catalysed by phosphoglycerate kinase: 106468485, 106471438.
3-Phospho-D-glycerate <=> 3-Phosphonooxypyruvate. 3-Phospho-D-glycerate + NAD+ <=> 3-Phosphonooxypyruvate + NADH + H+ (R01513, EC 1.1.1.95). Catalysed by D-3-phosphoglycerate dehydrogenase / 2-oxoglutarate reductase: 106478777.
L-Serine <=> Pyruvate. L-Serine <=> Pyruvate + Ammonia (R00220, EC 4.3.1.17, 4.3.1.19). Catalysed by threonine dehydratase: 106462567, 106463633; L-serine/L-threonine ammonia-lyase: 106471242.
L-Serine <=> O-Phospho-L-serine. O-Phospho-L-serine + H2O <=> L-Serine + Orthophosphate (R00582, EC 3.1.3.3). Catalysed by phosphoserine phosphatase: aay (106474656).
O-Phospho-L-serine <=> 3-Phosphonooxypyruvate. O-Phospho-L-serine + 2-Oxoglutarate <=> 3-Phosphonooxypyruvate + L-Glutamate (R04173, EC 2.6.1.52). Catalysed by phosphoserine aminotransferase: 106474188.
L-Serine <=> L-Cysteine. L-Serine + Hydrogen sulfide <=> L-Cysteine + H2O (R00891, EC 4.2.1.22). Catalysed by cystathionine beta-synthase: 106473377.
L-Serine <=> L-Cystathionine. L-Serine + L-Homocysteine <=> L-Cystathionine + H2O (R01290, EC 4.2.1.22). Catalysed by cystathionine beta-synthase: 106473377.
L-Cystathionine <=> L-Cysteine. L-Cystathionine + H2O <=> L-Cysteine + Ammonia + 2-Oxobutanoate (R01001, EC 4.4.1.1). Catalysed by cystathionine gamma-lyase: 106457109, 106464393, 106466912.
L-Cystathionine <=> L-Homocysteine. L-Cystathionine + H2O <=> L-Homocysteine + Ammonia + Pyruvate (R01286, EC 4.4.1.13). Catalysed by kynurenine---oxoglutarate transaminase / cysteine-S-conjugate beta-lyase / glutamine---phenylpyruvate transaminase: 106468475, 106469927, 106473977, Kyat (106474038).
L-Homocysteine <=> L-Methionine. 5-Methyltetrahydrofolate + L-Homocysteine <=> Tetrahydrofolate + L-Methionine (R00946, EC 2.1.1.13). Catalysed by 5-methyltetrahydrofolate--homocysteine methyltransferase: 106460055.
2-Oxo-5-methylthiopentanoic acid <=> Homomethionine. 2-Oxo-5-methylthiopentanoic acid + L-Amino acid <=> Homomethionine + 2-Oxo acid (R08622, EC 2.6.1.-). Catalysed by branched-chain amino acid aminotransferase: Bcat.
L-Homocysteine <=> L-Methionine. Betaine + L-Homocysteine <=> N,N-Dimethylglycine + L-Methionine (R02821, EC 2.1.1.5). Catalysed by betaine-homocysteine S-methyltransferase: 106462891, 106462894, 106462895.
L-Homocysteine <=> L-Methionine. S-Methyl-L-methionine + L-Homocysteine <=> 2 L-Methionine (R11063, EC 2.1.1.10). Catalysed by homocysteine S-methyltransferase: 106478439.
D-Glycerate <=> 2-Phospho-D-glycerate. D-Glycerate + ATP <=> 2-Phospho-D-glycerate + ADP (R08572, EC 2.7.1.165). Catalysed by glycerate 2-kinase: 106458801.
2-Phospho-D-glycerate <=> Phosphoenolpyruvate. 2-Phospho-D-glycerate <=> Phosphoenolpyruvate + H2O (R00658, EC 4.2.1.11). Catalysed by enolase 1/2/3: 106457911, 106459700.
2-Phospho-D-glycerate <=> 3-Phospho-D-glycerate (R01518, EC 5.4.2.12). Catalysed by 2,3-bisphosphoglycerate-independent phosphoglycerate mutase: 106459314, 106459568.
Ammonia <=> L-Glutamine. L-Glutamine + H2O <=> L-Glutamate + Ammonia (R00256, EC 3.5.1.2, 6.3.5.5). Catalysed by glutaminase: 106462504, 106472866; carbamoyl-phosphate synthase / aspartate carbamoyltransferase / dihydroorotase: rudimentary.
L-Proline <=> (S)-1-Pyrroline-5-carboxylate. L-Proline + NAD+ <=> (S)-1-Pyrroline-5-carboxylate + NADH + H+ (R01248, EC 1.5.1.2). Catalysed by pyrroline-5-carboxylate reductase: 106458934, 106469994.
L-Proline <=> (S)-1-Pyrroline-5-carboxylate. L-Proline + NADP+ <=> (S)-1-Pyrroline-5-carboxylate + NADPH + H+ (R01251, EC 1.5.1.2). Catalysed by pyrroline-5-carboxylate reductase: 106458934, 106469994.
L-Proline <=> (S)-1-Pyrroline-5-carboxylate. L-Proline + Quinone <=> (S)-1-Pyrroline-5-carboxylate + Hydroquinone (R01253, EC 1.5.5.2). Catalysed by proline dehydrogenase: 106459343, 106462358, 106475310.
ATP + Glycerol <=> ADP + sn-Glycerol 3-phosphate (R00847, EC 2.7.1.30). Catalysed by glycerol kinase: 106468459.
ATP + Glycerone <=> ADP + Glycerone phosphate (R01011, EC 2.7.1.29). Catalysed by triose/dihydroxyacetone kinase / FAD-AMP lyase (cyclizing): 106477693.
ADP <=> ATP. ATP + H2O <=> ADP + Orthophosphate (R00086, EC 3.6.1.15, 3.6.1.-). Catalysed by adenosinetriphosphatase: 106462603; nucleoside-triphosphatase: 106468781.
ATP + 1-Acylglycerol <=> ADP + 1-Acyl-sn-glycerol 3-phosphate (R02757, EC 2.7.1.94). Catalysed by acylglycerol kinase: Mulk (106464614).
Links 1-Acylglycerol and Glycerol. 1-Acylglycerol + H2O <=> Glycerol + Fatty acid (R01351, EC 3.1.1.23). Catalysed by acylglycerol lipase: 106456914, 106469011, 111088653; abhydrolase domain-containing protein 16A: 106456986.
Links D-Glyceraldehyde and D-Glycerate. D-Glyceraldehyde + NAD+ + H2O <=> D-Glycerate + NADH + H+ (R01752, EC 1.2.1.3). Catalysed by aldehyde dehydrogenase (NAD+): 106461066, 106468487, 106477771; aldehyde dehydrogenase family 9 member A1: 106468030; aldehyde dehydrogenase family 7 member A1: Aldh7A1.
Links Triacylglycerol and 1,2-Diacyl-sn-glycerol. Triacylglycerol + H2O <=> 1,2-Diacyl-sn-glycerol + Fatty acid (R02250, EC 3.1.1.3). Catalysed by pancreatic triacylglycerol lipase: 106460774, 106463938, 106466507, 106469535, 106474969, 106478399; pancreatic lipase-related protein 1: 106457427, 106468944; pancreatic lipase-related protein 2: 106465349.
1,2-Diacyl-sn-glycerol <=> Phosphatidate. Phosphatidate + H2O <=> 1,2-Diacyl-sn-glycerol + Orthophosphate (R02239, EC 3.1.3.4). Catalysed by phospholipid phosphatase: 106461424, 106466944, 106468157, 106470867, 106472963; phosphatidate phosphatase LPIN: Lpin (106467096).
